One subsystem of iCN718 strain model 470.1405, a genome-scale metabolic model of Acinetobacter baumannii strain 470.1405: 11 reactions and 28 genes.

reaction | equation | compartment | EC | gene rule | PMID
Phenylalanine transaminase | 2-Oxoglutarate + L-Phenylalanine <-> L-Glutamate + Phenylpyruvate | cytosol | 2.6.1.1, 2.6.1.5, 2.6.1.57 | ABAYE0951 or ABAYE3130 or ABAYE3795 | -
Phenylpyruvate:oxygen oxidoreductase (hydroxylating,decarboxylating) | O2 + Phenylpyruvate -> 2-Hydroxyphenylacetate + CO2 | cytosol | 1.13.11.27 | ABAYE0064 | -
FLAVO3 | 2-Hydroxyphenylacetate <-> 3-4-Dihydroxyphenylacetate | cytosol | - | ABAYE0129 or ABAYE0435 or ABAYE2606 or ABAYE2614 | -
N-Benzoylglycine amidohydrolase | N-Benzoylglycine + H2O <-> Benzoate + Glycine | cytosol | 3.5.1.32 | ABAYE3086 | -
GCN5 | CoA + Phenylacetylglycine <-> Glycine + Phenylacetyl-CoA | cytosol | - | ABAYE0497 or ABAYE0625 or ABAYE1513 or ABAYE1675 or ABAYE1715 or ABAYE1811 or ABAYE2153 or ABAYE2367 or ABAYE2457 or ABAYE2483 or ABAYE3572 or ABAYE3588 or ABAYE3697 | -
Phenylacetate-CoA ligase | ATP C10H12N5O13P3 + CoA + Phenylacetic acid <-> AMP C10H12N5O7P + Phenylacetyl-CoA + Diphosphate | cytosol | 6.2.1.30 | ABAYE2366 | -
AOP | L-Phenylalanine <-> 2 Phenylacetamide C8H9NO | cytosol | - | ABAYE0619 | -
Amidase | H2O + 2 Phenylacetamide C8H9NO <-> Ammonium + Phenylacetic acid | cytosol | 3.5.1.11, 3.5.1.4 | ABAYE1700 or ABAYE2422 | -
Aldehyde dehydrogenase (phenylacetaldehyde, NAD) | H2O + NAD+ + Phenylacetaldehyde <-> 2 H+ + NADH + Phenylacetic acid | cytosol | 1.2.1.39, 1.2.1.5 | ABAYE1712 | -
CAOPTT | O2 + Phenethylamine <-> Hydrogen peroxide + Ammonium + Phenylacetaldehyde | cytosol | - | tynA | -
D Amino acid dehydrogenase  phe D | FAD + H2O + D-phenylalanine -> FADH2 + Ammonium + Phenylpyruvate | cytosol | - | - | -

Subsystem: Phenylalanine metabolism